Pathway: Metabolic pathways - Pusillibacter faecalis (part 4 of 5)
KEGG pathway pfaa01100
Organism: Pusillibacter faecalis (Prokaryotes > Bacteria > Clostridia > Pusillibacter)
Derived from the reference map by orthology, which does not show that the pathway is active here.

Further reactions
(S)-1-Pyrroline-5-carboxylate <=> L-Proline. L-Proline + NAD+ <=> (S)-1-Pyrroline-5-carboxylate + NADH + H+ (R01248, EC 1.5.1.2). Catalysed by pyrroline-5-carboxylate reductase: proC.
N(alpha)-Acetyl-L-2,4-diaminobutyrate <=> L-2,4-Diaminobutanoate. N(alpha)-Acetyl-L-2,4-diaminobutyrate + H2O <=> L-2,4-Diaminobutanoate + Acetate (R09801, EC 3.5.1.125). Catalysed by N2-acetyl-L-2,4-diaminobutanoate deacetylase: MM59RIKEN_04930.
alpha-D-Glucose 6-phosphate <=> D-Glucose 1-phosphate. D-Glucose 1-phosphate <=> alpha-D-Glucose 6-phosphate (R00959, EC 5.4.2.2). Catalysed by phosphoglucomutase: pgm2.
Phosphatidate <=> CDP-diacylglycerol. CTP + Phosphatidate <=> Diphosphate + CDP-diacylglycerol (R01799, EC 2.7.7.41). Catalysed by phosphatidate cytidylyltransferase: MM59RIKEN_28860.
L-Ornithine <=> D-Ornithine (R00672, EC 5.1.1.10). Catalysed by amino-acid racemase: MM59RIKEN_25830.
L-Arogenate <=> L-Phenylalanine. L-Arogenate <=> L-Phenylalanine + H2O + CO2 (R00691, EC 4.2.1.51). Catalysed by chorismate mutase / prephenate dehydratase: pheA.
UDP-N-acetyl-alpha-D-glucosamine <=> UDP-N-acetyl-D-mannosamine (R00420, EC 5.1.3.14). Catalysed by UDP-N-acetylglucosamine 2-epimerase (non-hydrolysing): MM59RIKEN_33450.
Ubiquinone + NADH + H+ => Ubiquinol + NAD+. Ubiquinone + NADH + H+ + 4 H+ <=> Ubiquinol + NAD+ + 4 H+ (R11945, EC 7.1.1.2). Catalysed by NADH-quinone oxidoreductase subunit F: MM59RIKEN_16610; NADH-quinone oxidoreductase subunit G: MM59RIKEN_16620.
D-Ribose 5-phosphate <=> 5-Phospho-alpha-D-ribose 1-diphosphate. ATP + D-Ribose 5-phosphate <=> AMP + 5-Phospho-alpha-D-ribose 1-diphosphate (R01049, EC 2.7.6.1). Catalysed by ribose-phosphate pyrophosphokinase: prsA (MM59RIKEN_16820).
2-Oxoadipate <=> Glutaryl-CoA. 2-Oxoadipate + CoA + NAD+ <=> Glutaryl-CoA + CO2 + NADH + H+ (R01933, EC 1.2.1.-). Catalysed by dihydrolipoyl dehydrogenase: MM59RIKEN_04730, acoL_1, acoL_2.
Malonyl-[acyl-carrier protein] + Hexadecanoyl-[acp] <=> 3-Oxostearoyl-[acp]. Hexadecanoyl-[acp] + Malonyl-[acyl-carrier protein] <=> 3-Oxostearoyl-[acp] + Acyl-carrier protein + CO2 (R07762, EC 2.3.1.179). Catalysed by 3-oxoacyl-[acyl-carrier-protein] synthase II: fabF.
3-Oxostearoyl-[acp] <=> (3R)-3-Hydroxyoctadecanoyl-[acyl-carrier protein]. 3-Oxostearoyl-[acp] + NADPH + H+ <=> (3R)-3-Hydroxyoctadecanoyl-[acyl-carrier protein] + NADP+ (R07763, EC 1.1.1.100). Catalysed by 3-oxoacyl-[acyl-carrier protein] reductase: fabG_1, fabG_2, fabG_3, MM59RIKEN_30400, MM59RIKEN_31450.
(3R)-3-Hydroxyoctadecanoyl-[acyl-carrier protein] <=> (2E)-Octadecenoyl-[acp]. (3R)-3-Hydroxyoctadecanoyl-[acyl-carrier protein] <=> (2E)-Octadecenoyl-[acp] + H2O (R07764, EC 2.3.1.-, 4.2.1.-). Catalysed by 3-hydroxyacyl-[acyl-carrier-protein] dehydratase: fabZ.
(2E)-Octadecenoyl-[acp] <=> Octadecanoyl-[acyl-carrier protein]. (2E)-Octadecenoyl-[acp] + NADH + H+ <=> Octadecanoyl-[acyl-carrier protein] + NAD+ (R07765, EC 1.3.1.9). Catalysed by enoyl-[acyl-carrier protein] reductase II: MM59RIKEN_20970.
Octanoic acid <=> [Lipoyl-carrier protein E2]-N6-octanoyl-L-lysine. ATP + Octanoic acid + Lipoyl-carrier protein E2 <=> [Lipoyl-carrier protein E2]-N6-octanoyl-L-lysine + AMP + Diphosphate (R12429, EC 6.3.1.20). Catalysed by lipoate---protein ligase: MM59RIKEN_04740, MM59RIKEN_15320, lplA1 (MM59RIKEN_27880).
CoA <=> Acyl-carrier protein. CoA + Apo-[acyl-carrier protein] <=> Adenosine 3',5'-bisphosphate + Acyl-carrier protein (R01625, EC 2.7.8.-). Catalysed by 4'-phosphopantetheinyl transferase: MM59RIKEN_10210.
Pantetheine 4'-phosphate <=> Dephospho-CoA. Dephospho-CoA + H2O <=> Pantetheine 4'-phosphate + AMP (R03036, EC 3.6.1.9). Catalysed by nucleoside triphosphate diphosphatase: MM59RIKEN_17530.
Butanoyl-CoA <=> Acetoacetyl-CoA. Butanoyl-CoA + Acetoacetate <=> Butanoic acid + Acetoacetyl-CoA (R01365, EC 2.8.3.9). Catalysed by acetate CoA/acetoacetate CoA-transferase alpha subunit: atoD (MM59RIKEN_19790); acetate CoA/acetoacetate CoA-transferase beta subunit: scoB (MM59RIKEN_19800).
Acetoacetyl-CoA <=> Acetoacetate. Acetoacetyl-CoA + Acetate <=> Acetoacetate + Acetyl-CoA (R01359, EC 2.8.3.8). Catalysed by acetate CoA/acetoacetate CoA-transferase alpha subunit: atoD; acetate CoA/acetoacetate CoA-transferase beta subunit: scoB.
Acetoacetyl-CoA <=> (S)-3-Hydroxybutanoyl-CoA. (S)-3-Hydroxybutanoyl-CoA + NADP+ <=> Acetoacetyl-CoA + NADPH + H+ (R01976, EC 1.1.1.157). Catalysed by 3-hydroxybutyryl-CoA dehydrogenase: MM59RIKEN_32610.
Propanoyl-CoA <=> Propanoyl phosphate. Propanoyl-CoA + Orthophosphate <=> Propanoyl phosphate + CoA (R00921, EC 2.3.1.8). Catalysed by phosphate acetyltransferase: eutD; putative phosphotransacetylase: MM59RIKEN_03840.
L-Glutamate <=> L-Glutamine. L-Glutamine + H2O <=> L-Glutamate + Ammonia (R00256, EC 6.3.5.5). Catalysed by carbamoyl-phosphate synthase large subunit: carB1; carbamoyl-phosphate synthase small subunit: carA.
L-Glutamate <=> D-Glutamate (R00260, EC 5.1.1.3). Catalysed by glutamate racemase: murI (MM59RIKEN_12550).
2-Oxoglutarate <=> L-Glutamate. 2 L-Glutamate + NADP+ <=> L-Glutamine + 2-Oxoglutarate + NADPH + H+ (R00114, EC 1.4.1.13). Catalysed by glutamate synthase (NADPH) small chain: MM59RIKEN_25130.
2-Oxoglutarate <=> L-Glutamate. L-Glutamate + NAD+ + H2O <=> 2-Oxoglutarate + Ammonia + NADH + H+ (R00243, EC 1.4.1.3). Catalysed by glutamate dehydrogenase (NAD(P)+): MM59RIKEN_12950.
(4R)-4-Hydroxy-2-oxoglutarate <=> L-erythro-4-Hydroxyglutamate. L-erythro-4-Hydroxyglutamate + 2-Oxoglutarate <=> (4R)-4-Hydroxy-2-oxoglutarate + L-Glutamate (R05052, EC 2.6.1.1). Catalysed by aspartate aminotransferase: aspC_1, aspC_2.
Pyridoxine <=> Pyridoxine phosphate. ATP + Pyridoxine <=> ADP + Pyridoxine phosphate (R01909, EC 2.7.1.35). Catalysed by pyridoxine kinase: MM59RIKEN_21090.
Glycine <=> L-Threonine. L-Threonine <=> Glycine + Acetaldehyde (R00751, EC 4.1.2.48). Catalysed by threonine aldolase: MM59RIKEN_33140.
Ammonia <=> Carbamoyl phosphate. ATP + Ammonia + HCO3- <=> ADP + Carbamoyl phosphate + H2O (R00150, EC 2.7.2.2). Catalysed by carbamate kinase: MM59RIKEN_21840, arcC-4 (MM59RIKEN_24990), MM59RIKEN_30070.
L-Aspartate <=> D-Aspartate (R00491, EC 5.1.1.13). Catalysed by aspartate racemase: MM59RIKEN_25880.
Acetate <=> Acetyl-CoA. ATP + Acetate + CoA <=> ADP + Acetyl-CoA + Orthophosphate (R00229, EC 6.2.1.13). Catalysed by acetate---CoA ligase (ADP-forming) subunit beta: MM59RIKEN_15760.
Acetaldehyde <=> Acetate. Acetaldehyde + NAD+ + H2O <=> Acetate + NADH + H+ (R00710, EC 1.2.1.3). Catalysed by aldehyde dehydrogenase (NAD+): MM59RIKEN_19010.
(S)-Lactate <=> Lactoyl-CoA. Lactoyl-CoA + Propanoate <=> (S)-Lactate + Propanoyl-CoA (R01449, EC 2.8.3.1). Catalysed by propionate CoA-transferase: MM59RIKEN_01330.
(S)-Lactate <=> (R)-Lactate (R01450, EC 5.1.2.1). Catalysed by lactate racemase: MM59RIKEN_14150.
L-Cysteate <=> 3-Sulfopyruvate. L-Cysteate + 2-Oxoglutarate <=> 3-Sulfopyruvate + L-Glutamate (R02433, EC 2.6.1.1). Catalysed by aspartate aminotransferase: aspC_1, aspC_2.
L-Cysteate <=> Pyruvate. L-Cysteate + H2O <=> Pyruvate + HSO3- + Ammonia (R07634, EC 4.4.1.25). Catalysed by L-cysteate sulfo-lyase: MM59RIKEN_16910.
D-Alanine <=> D-Alanyl-D-alanine. ATP + 2 D-Alanine <=> ADP + Orthophosphate + D-Alanyl-D-alanine (R01150, EC 6.3.2.4). Catalysed by D-alanine-D-alanine ligase: ddlA (MM59RIKEN_24230).
L-Cysteine <=> D-Cysteine (R00903, EC 5.1.1.10). Catalysed by amino-acid racemase: MM59RIKEN_25830.
3-Sulfinylpyruvate <=> 3-Sulfino-L-alanine. 3-Sulfino-L-alanine + 2-Oxoglutarate <=> 3-Sulfinylpyruvate + L-Glutamate (R02619, EC 2.6.1.1). Catalysed by aspartate aminotransferase: aspC_1, aspC_2.
L-Cysteine + [Enzyme]-cysteine <=> [Enzyme]-S-sulfanylcysteine. [Enzyme]-cysteine + L-Cysteine <=> [Enzyme]-S-sulfanylcysteine + L-Alanine (R07460, EC 2.8.1.7). Catalysed by cysteine desulfurase: MM59RIKEN_08450, iscS (MM59RIKEN_23790).
Mercaptopyruvate <=> L-Cysteine. L-Cysteine + 2-Oxoglutarate <=> Mercaptopyruvate + Glutamate (R00896, EC 2.6.1.1). Catalysed by aspartate aminotransferase: aspC_1, aspC_2.
Phosphoenolpyruvate <=> Pyruvate. Nucleoside triphosphate + Pyruvate <=> NDP + Phosphoenolpyruvate (R02320, EC 2.7.1.40). Catalysed by pyruvate kinase: pyk.
2-Oxoglutarate <=> Succinyl-CoA. 2-Oxoglutarate + CoA + NAD+ <=> Succinyl-CoA + CO2 + NADH + H+ (R08549, EC 1.2.1.105). Catalysed by dihydrolipoyl dehydrogenase: MM59RIKEN_04730, acoL_1, acoL_2.
L-Glutamine <=> D-Glutamine (R00579, EC 5.1.1.10). Catalysed by amino-acid racemase: MM59RIKEN_25830.
Succinate semialdehyde <=> 2,4-Dihydroxyhept-2-enedioate. Succinate semialdehyde + Pyruvate <=> 2,4-Dihydroxyhept-2-enedioate (R01647, EC 4.1.2.52). Catalysed by 4-hydroxy-2-oxoheptanedioate aldolase: MM59RIKEN_15790.
4-Hydroxybutanoic acid <=> 4-Hydroxybutyryl-CoA. 4-Hydroxybutanoic acid + Acetyl-CoA <=> 4-Hydroxybutyryl-CoA + Acetate (R05336, EC 2.8.3.-). Catalysed by 4-hydroxybutyrate CoA-transferase: MM59RIKEN_21450.
2-Methylpropanoyl-CoA <=> 2-Methylprop-2-enoyl-CoA. 2-Methylpropanoyl-CoA + Acceptor <=> 2-Methylprop-2-enoyl-CoA + Reduced acceptor (R02661, EC 1.3.8.1). Catalysed by butyryl-CoA dehydrogenase: bcd, bcd2_1, bcd2_2.
(S)-Methylmalonate semialdehyde <=> Propanoyl-CoA. (S)-Methylmalonate semialdehyde + CoA + NAD+ <=> Propanoyl-CoA + CO2 + NADH + H+ (R00935, EC 1.2.1.27). Catalysed by malonate-semialdehyde dehydrogenase (acetylating) / methylmalonate-semialdehyde dehydrogenase: MM59RIKEN_16120.
(S)-Methylmalonate semialdehyde <=> Methylmalonate. (S)-Methylmalonate semialdehyde + NAD+ + H2O <=> Methylmalonate + NADH + H+ (R03869, EC 1.2.1.3). Catalysed by aldehyde dehydrogenase (NAD+): MM59RIKEN_19010.
Glycerone phosphate <=> Methylglyoxal. Glycerone phosphate <=> Methylglyoxal + Orthophosphate (R01016, EC 4.2.3.3). Catalysed by methylglyoxal synthase: mgsA (MM59RIKEN_14460).
D-Fructose 6-phosphate <=> D-Fructose 1,6-bisphosphate. Diphosphate + D-Fructose 6-phosphate <=> Orthophosphate + D-Fructose 1,6-bisphosphate (R00764, EC 2.7.1.90). Catalysed by ATP-dependent phosphofructokinase / diphosphate-dependent phosphofructokinase: pfp.
GTP <=> GMP. GTP + H2O <=> GMP + Diphosphate (R00426, EC 3.6.1.9). Catalysed by nucleoside triphosphate diphosphatase: MM59RIKEN_17530.
GTP <=> Guanosine 3'-diphosphate 5'-triphosphate. ATP + GTP <=> AMP + Guanosine 3'-diphosphate 5'-triphosphate (R00429, EC 2.7.6.5). Catalysed by GTP diphosphokinase / guanosine-3',5'-bis(diphosphate) 3'-diphosphatase: relA (MM59RIKEN_17430).
Guanosine 3'-diphosphate 5'-triphosphate <=> Guanosine 3',5'-bis(diphosphate). Guanosine 3'-diphosphate 5'-triphosphate + H2O <=> Guanosine 3',5'-bis(diphosphate) + Orthophosphate (R03409, EC 3.6.1.11, 3.6.1.40). Catalysed by exopolyphosphatase / guanosine-5'-triphosphate,3'-diphosphate pyrophosphatase: MM59RIKEN_22030.
Guanosine 3',5'-bis(diphosphate) <=> GDP. Guanosine 3',5'-bis(diphosphate) + H2O <=> GDP + Diphosphate (R00336, EC 3.1.7.2). Catalysed by GTP diphosphokinase / guanosine-3',5'-bis(diphosphate) 3'-diphosphatase: relA.
GDP <=> GTP. GTP + Pyruvate <=> GDP + Phosphoenolpyruvate (R00430, EC 2.7.1.40). Catalysed by pyruvate kinase: pyk.
Guanine <=> GMP. GMP + Diphosphate <=> Guanine + 5-Phospho-alpha-D-ribose 1-diphosphate (R01229, EC 2.4.2.22, 2.4.2.8). Catalysed by hypoxanthine phosphoribosyltransferase: hpt (MM59RIKEN_15390); xanthine phosphoribosyltransferase: xpt (MM59RIKEN_13400).
Xanthine <=> Xanthosine 5'-phosphate. Xanthosine 5'-phosphate + Diphosphate <=> Xanthine + 5-Phospho-alpha-D-ribose 1-diphosphate (R02142, EC 2.4.2.22, 2.4.2.8). Catalysed by hypoxanthine phosphoribosyltransferase: hpt; xanthine phosphoribosyltransferase: xpt.
Xanthosine <=> Xanthine. Xanthosine + Orthophosphate <=> Xanthine + alpha-D-Ribose 1-phosphate (R02297, EC 2.4.2.1). Catalysed by purine-nucleoside phosphorylase: pnp_2; purine-nucleoside phosphorylase: deoD.
dGTP <=> dGMP. dGTP + H2O <=> dGMP + Diphosphate (R01855, EC 3.6.1.-). Catalysed by XTP/dITP diphosphohydrolase: MM59RIKEN_01640.
Deoxyguanosine <=> dGMP. dGMP + H2O <=> Deoxyguanosine + Orthophosphate (R01968, EC 3.1.3.89). Catalysed by 5'-deoxynucleotidase: MM59RIKEN_08430.
Deoxyguanosine <=> Guanine. Deoxyguanosine + Orthophosphate <=> Guanine + 2-Deoxy-D-ribose 1-phosphate (R01969, EC 2.4.2.1). Catalysed by purine-nucleoside phosphorylase: pnp_2; purine-nucleoside phosphorylase: deoD.
GTP <=> dGTP. GTP + Formate <=> dGTP + CO2 + H2O (R11633, EC 1.1.98.6). Catalysed by ribonucleoside-triphosphate reductase (formate): nrdD (MM59RIKEN_01940).
Dihydrofolate <=> Folate. Dihydrofolate + NAD+ <=> Folate + NADH + H+ (R02235, EC 1.5.1.3). Catalysed by dihydrofolate reductase: MM59RIKEN_08390.
Folate <=> Tetrahydrofolate. Tetrahydrofolate + 2 NAD+ <=> Folate + 2 NADH + 2 H+ (R00937, EC 1.5.1.3). Catalysed by dihydrofolate reductase: MM59RIKEN_08390.
Folinic acid <=> 5,10-Methenyltetrahydrofolate. ATP + Folinic acid + H+ <=> ADP + Orthophosphate + 5,10-Methenyltetrahydrofolate (R02301, EC 6.3.3.2). Catalysed by 5-formyltetrahydrofolate cyclo-ligase: MM59RIKEN_03780.
Tetrahydrofolate <=> 10-Formyltetrahydrofolate. L-Methionyl-tRNA + 10-Formyltetrahydrofolate <=> Tetrahydrofolate + N-Formylmethionyl-tRNA (R03940, EC 2.1.2.9). Catalysed by methionyl-tRNA formyltransferase: fmt (MM59RIKEN_31170).
Tetrahydrofolate <=> 5,10-Methenyltetrahydrofolate. 5'-Phosphoribosylglycinamide + 5,10-Methenyltetrahydrofolate + H2O <=> 5'-Phosphoribosyl-N-formylglycinamide + Tetrahydrofolate (R04326, EC 2.1.2.2). Catalysed by phosphoribosylglycinamide formyltransferase 1: PurN.
Folate <=> Tetrahydrofolate. Tetrahydrofolate + 2 NADP+ <=> Folate + 2 NADPH + 2 H+ (R00940, EC 1.5.1.3). Catalysed by dihydrofolate reductase: MM59RIKEN_08390.
Dihydrofolate <=> Folate. Dihydrofolate + NADP+ <=> Folate + NADPH + H+ (R02236, EC 1.5.1.3). Catalysed by dihydrofolate reductase: MM59RIKEN_08390.
L-Methionine <=> Methanethiol. O-Acetyl-L-homoserine + Methanethiol <=> L-Methionine + Acetate (R00651, EC 2.5.1.49). Catalysed by O-acetylhomoserine (thiol)-lyase: MM59RIKEN_20030.
Adenosine <=> Adenine. Adenosine + Orthophosphate <=> Adenine + alpha-D-Ribose 1-phosphate (R01561, EC 2.4.2.1). Catalysed by purine-nucleoside phosphorylase: pnp_2; purine-nucleoside phosphorylase: deoD; purine-nucleoside/S-methyl-5'-thioadenosine phosphorylase / adenosine deaminase: MM59RIKEN_09310.
AMP <=> Adenine. AMP + Diphosphate <=> Adenine + 5-Phospho-alpha-D-ribose 1-diphosphate (R00190, EC 2.4.2.7). Catalysed by adenine phosphoribosyltransferase: MM59RIKEN_24400.
ATP <=> AMP. ATP + H2O <=> AMP + Diphosphate (R00087, EC 3.6.1.9). Catalysed by nucleoside triphosphate diphosphatase: MM59RIKEN_17530.
dATP <=> dADP. dATP + Pyruvate <=> dADP + Phosphoenolpyruvate (R01138, EC 2.7.1.40). Catalysed by pyruvate kinase: pyk.
dADP <=> dAMP. ATP + dAMP <=> ADP + dADP (R01547, EC 2.7.4.3). Catalysed by adenylate kinase: MM59RIKEN_09560.
dAMP <=> Deoxyadenosine. dAMP + H2O <=> Deoxyadenosine + Orthophosphate (R02088, EC 3.1.3.89). Catalysed by 5'-deoxynucleotidase: MM59RIKEN_08430.
Deoxyadenosine <=> Adenine. Deoxyadenosine + Orthophosphate <=> Adenine + 2-Deoxy-D-ribose 1-phosphate (R02557, EC 2.4.2.1). Catalysed by purine-nucleoside phosphorylase: pnp_2; purine-nucleoside phosphorylase: deoD.
ATP <=> dATP. ATP + Formate <=> dATP + CO2 + H2O (R11634, EC 1.1.98.6). Catalysed by ribonucleoside-triphosphate reductase (formate): nrdD.
1-(5'-Phosphoribosyl)-5-amino-4-imidazolecarboxamide <=> 5-Amino-4-imidazolecarboxyamide. 1-(5'-Phosphoribosyl)-5-amino-4-imidazolecarboxamide + Diphosphate <=> 5-Amino-4-imidazolecarboxyamide + 5-Phospho-alpha-D-ribose 1-diphosphate (R04378, EC 2.4.2.7). Catalysed by adenine phosphoribosyltransferase: MM59RIKEN_24400.
Hypoxanthine <=> Adenine. Adenine + H2O <=> Hypoxanthine + Ammonia (R01244, EC 3.5.4.2). Catalysed by adenine deaminase: ade (MM59RIKEN_28100).
Hypoxanthine <=> Deoxyinosine. Deoxyinosine + Orthophosphate <=> Hypoxanthine + 2-Deoxy-D-ribose 1-phosphate (R02748, EC 2.4.2.1). Catalysed by purine-nucleoside phosphorylase: pnp_2; purine-nucleoside phosphorylase: deoD.
IMP <=> Hypoxanthine. IMP + Diphosphate <=> Hypoxanthine + 5-Phospho-alpha-D-ribose 1-diphosphate (R01132, EC 2.4.2.8). Catalysed by hypoxanthine phosphoribosyltransferase: hpt.
Dimethylallyl diphosphate <=> tRNA containing 6-isopentenyladenosine. Dimethylallyl diphosphate + tRNA adenine <=> Diphosphate + tRNA containing 6-isopentenyladenosine (R01122, EC 2.5.1.75). Catalysed by tRNA dimethylallyltransferase: miaA (MM59RIKEN_15030).
2-Oxobutanoate <=> Propanoyl-CoA. 2 Oxidized ferredoxin + 2-Oxobutanoate + CoA <=> 2 Reduced ferredoxin + Propanoyl-CoA + CO2 + 2 H+ (R01199, EC 1.2.7.1). Catalysed by pyruvate ferredoxin oxidoreductase alpha subunit: MM59RIKEN_21470, MM59RIKEN_27520; pyruvate ferredoxin oxidoreductase beta subunit: MM59RIKEN_21480, MM59RIKEN_27510; pyruvate ferredoxin oxidoreductase delta subunit: porD; pyruvate ferredoxin oxidoreductase gamma subunit: MM59RIKEN_15750, MM59RIKEN_21460, MM59RIKEN_27540.
(S)-3-Methyl-2-oxopentanoic acid <=> (S)-2-Methylbutanoyl-CoA. (S)-3-Methyl-2-oxopentanoic acid + CoA + 2 Oxidized ferredoxin <=> (S)-2-Methylbutanoyl-CoA + CO2 + 2 Reduced ferredoxin + H+ (R08567, EC 1.2.7.7). Catalysed by 2-oxoisovalerate ferredoxin oxidoreductase delta subunit: MM59RIKEN_15740.
D-Fructose 1-phosphate <=> Glycerone phosphate. D-Fructose 1-phosphate <=> Glycerone phosphate + D-Glyceraldehyde (R02568, EC 4.1.2.13). Catalysed by fructose-bisphosphate aldolase, class II: fba.
alpha-D-Glucose <=> beta-D-Glucose (R01602, EC 5.1.3.3). Catalysed by aldose 1-epimerase: MM59RIKEN_08980.
beta-D-Glucose <=> beta-D-Glucose 6-phosphate. ATP + beta-D-Glucose <=> ADP + beta-D-Glucose 6-phosphate (R01600, EC 2.7.1.2). Catalysed by glucokinase: glkA.
CTP <=> CMP. CTP + H2O <=> CMP + Diphosphate (R00515, EC 3.6.1.9, 3.6.1.-). Catalysed by nucleoside triphosphate diphosphatase: MM59RIKEN_17530; nucleoside triphosphate pyrophosphatase: MM59RIKEN_14340.
Cytidine <=> Uridine. Cytidine + H2O <=> Uridine + Ammonia (R01878, EC 3.5.4.5). Catalysed by cytidine deaminase: MM59RIKEN_04460.
Cytidine <=> Cytosine. Cytidine + Orthophosphate <=> Cytosine + alpha-D-Ribose 1-phosphate (R02296, EC 2.4.2.2). Catalysed by pyrimidine-nucleoside phosphorylase: pdp.
CMP <=> Cytidine. ATP + Cytidine <=> ADP + CMP (R00513, EC 2.7.1.48). Catalysed by uridine kinase: MM59RIKEN_17490.
CMP <=> Cytidine. UTP + Cytidine <=> UDP + CMP (R00516). Catalysed by uridine kinase: MM59RIKEN_17490.
CMP <=> Cytidine. GTP + Cytidine <=> GDP + CMP (R00517, EC 2.7.1.48). Catalysed by uridine kinase: MM59RIKEN_17490.
CMP <=> Cytidine. dATP + Cytidine <=> dADP + CMP (R01548). Catalysed by uridine kinase: MM59RIKEN_17490.
CMP <=> Cytidine. dGTP + Cytidine <=> dGDP + CMP (R02091). Catalysed by uridine kinase: MM59RIKEN_17490.
CMP <=> Cytidine. dCTP + Cytidine <=> dCDP + CMP (R02371). Catalysed by uridine kinase: MM59RIKEN_17490.
CMP <=> Cytidine. dUTP + Cytidine <=> dUDP + CMP (R02372). Catalysed by uridine kinase: MM59RIKEN_17490.
CDP <=> CMP. ATP + CMP <=> ADP + CDP (R00512, EC 2.7.4.25). Catalysed by CMP/dCMP kinase: cmk (MM59RIKEN_30970).
dUDP <=> dUMP. ATP + dUMP <=> ADP + dUDP (R02098, EC 2.7.4.9). Catalysed by dTMP kinase: MM59RIKEN_33010.
dUMP <=> dCMP. dCMP + H2O <=> dUMP + Ammonia (R01663, EC 3.5.4.12). Catalysed by dCMP deaminase: MM59RIKEN_21880.
dUTP <=> UTP. UTP + Formate <=> dUTP + CO2 + H2O (R11635, EC 1.1.98.6). Catalysed by ribonucleoside-triphosphate reductase (formate): nrdD.
CTP <=> dCTP. CTP + Formate <=> dCTP + CO2 + H2O (R11636, EC 1.1.98.6). Catalysed by ribonucleoside-triphosphate reductase (formate): nrdD.
L-3-Aminobutyryl-CoA <=> Crotonoyl-CoA. L-3-Aminobutyryl-CoA <=> Crotonoyl-CoA + Ammonia (R03030, EC 4.3.1.14). Catalysed by 3-aminobutyryl-CoA ammonia-lyase: MM59RIKEN_10260, MM59RIKEN_18360.
L-Serine <=> D-Serine (R00589, EC 5.1.1.10). Catalysed by amino-acid racemase: MM59RIKEN_25830.
L-Serine <=> Dehydroalanine. L-Serine <=> Dehydroalanine + H2O (R00590, EC 4.3.1.17). Catalysed by L-serine dehydratase: MM59RIKEN_01830, MM59RIKEN_26500.
L-Serine <=> 5,10-Methylenetetrahydromethanopterin. L-Serine + 5,6,7,8-Tetrahydromethanopterin <=> 5,10-Methylenetetrahydromethanopterin + Glycine + H2O (R09099, EC 2.1.2.1). Catalysed by glycine hydroxymethyltransferase: glyA.
D-Glycerate <=> 2-Hydroxy-3-oxopropanoate. D-Glycerate + NAD+ <=> 2-Hydroxy-3-oxopropanoate + NADH + H+ (R01745, EC 1.1.1.60). Catalysed by 2-hydroxy-3-oxopropionate reductase: garR (MM59RIKEN_27900).
D-Glycerate <=> 2-Hydroxy-3-oxopropanoate. D-Glycerate + NADP+ <=> 2-Hydroxy-3-oxopropanoate + NADPH + H+ (R01747, EC 1.1.1.60). Catalysed by 2-hydroxy-3-oxopropionate reductase: garR.
Chitin <=> N-Acetyl-D-glucosamine. Chitin + H2O <=> N-Acetyl-D-glucosamine + Chitin (R01206, EC 3.2.1.14). Catalysed by chitinase: MM59RIKEN_10160.
Chitin <=> Chitobiose. Chitin + H2O <=> Chitobiose + Chitin (R02334, EC 3.2.1.14). Catalysed by chitinase: MM59RIKEN_10160.
Chitobiose <=> N-Acetyl-D-glucosamine. Chitobiose + H2O <=> 2 N-Acetyl-D-glucosamine (R00022, EC 3.2.1.52). Catalysed by beta-N-acetylhexosaminidase: MM59RIKEN_14510.
Hydroxyproline <=> L-1-Pyrroline-3-hydroxy-5-carboxylate. Hydroxyproline + NAD+ <=> L-1-Pyrroline-3-hydroxy-5-carboxylate + NADH + H+ (R03291, EC 1.5.1.2). Catalysed by pyrroline-5-carboxylate reductase: proC.
Hydroxyproline <=> L-1-Pyrroline-3-hydroxy-5-carboxylate. Hydroxyproline + NADP+ <=> L-1-Pyrroline-3-hydroxy-5-carboxylate + NADPH + H+ (R03293, EC 1.5.1.2). Catalysed by pyrroline-5-carboxylate reductase: proC.
alpha-D-Ribose 1-phosphate <=> D-Ribose 5-phosphate (R01057, EC 5.4.2.2). Catalysed by phosphoglucomutase: pgm2.
UMP <=> UTP. UTP + H2O <=> UMP + Diphosphate (R00662, EC 3.6.1.9, 3.6.1.-). Catalysed by nucleoside triphosphate diphosphatase: MM59RIKEN_17530; nucleoside triphosphate pyrophosphatase: MM59RIKEN_14340.
UMP <=> Uracil. UMP + Diphosphate <=> Uracil + 5-Phospho-alpha-D-ribose 1-diphosphate (R00966, EC 2.4.2.9). Catalysed by uracil phosphoribosyltransferase: upp (MM59RIKEN_23890).
UMP <=> Uridine. UTP + Uridine <=> UDP + UMP (R00967). Catalysed by uridine kinase: MM59RIKEN_17490.
UMP <=> Uridine. GTP + Uridine <=> GDP + UMP (R00968, EC 2.7.1.48). Catalysed by uridine kinase: MM59RIKEN_17490.
UMP <=> Uridine. ITP + Uridine <=> IDP + UMP (R00970). Catalysed by uridine kinase: MM59RIKEN_17490.
UMP <=> Uridine. dGTP + Uridine <=> dGDP + UMP (R01880). Catalysed by uridine kinase: MM59RIKEN_17490.
UMP <=> Uridine. dTTP + Uridine <=> dTDP + UMP (R02097). Catalysed by uridine kinase: MM59RIKEN_17490.
UMP <=> Uridine. dCTP + Uridine <=> dCDP + UMP (R02327). Catalysed by uridine kinase: MM59RIKEN_17490.
UMP <=> Uridine. dUTP + Uridine <=> dUDP + UMP (R02332). Catalysed by uridine kinase: MM59RIKEN_17490.
Thiamin diphosphate <=> Thiamin monophosphate. Thiamin diphosphate + H2O <=> Thiamin monophosphate + Orthophosphate (R00615, EC 3.6.1.-). Catalysed by ribosome biogenesis GTPase / thiamine phosphate phosphatase: rsgA.
Thiamin diphosphate <=> Thiamin triphosphate. Thiamin diphosphate + ADP <=> Thiamin triphosphate + AMP (R11319, EC 2.7.4.3). Catalysed by adenylate kinase: MM59RIKEN_09560.
meso-2,6-Diaminoheptanedioate <=> UDP-N-acetylmuramoyl-L-alanyl-gamma-D-glutamyl-meso-2,6-diaminopimelate. ATP + UDP-N-acetylmuramoyl-L-alanyl-D-glutamate + meso-2,6-Diaminoheptanedioate <=> ADP + Orthophosphate + UDP-N-acetylmuramoyl-L-alanyl-gamma-D-glutamyl-meso-2,6-diaminopimelate (R02788, EC 6.3.2.13). Catalysed by UDP-N-acetylmuramoyl-L-alanyl-D-glutamate--2,6-diaminopimelate ligase: murE (MM59RIKEN_04140).
UDP-N-acetylmuramoyl-L-alanyl-gamma-D-glutamyl-meso-2,6-diaminopimelate <=> UDP-N-acetylmuramoyl-L-alanyl-D-glutamyl-6-carboxy-L-lysyl-D-alanyl-D-alanine. ATP + UDP-N-acetylmuramoyl-L-alanyl-gamma-D-glutamyl-meso-2,6-diaminopimelate + D-Alanyl-D-alanine <=> ADP + Orthophosphate + UDP-N-acetylmuramoyl-L-alanyl-D-glutamyl-6-carboxy-L-lysyl-D-alanyl-D-alanine (R04617, EC 6.3.2.10). Catalysed by UDP-N-acetylmuramoyl-tripeptide--D-alanyl-D-alanine ligase: MM59RIKEN_24240.
UDP-N-acetylmuramoyl-L-alanyl-D-glutamyl-6-carboxy-L-lysyl-D-alanyl-D-alanine <=> Undecaprenyl-diphospho-N-acetylmuramoyl-L-alanyl-D-glutamyl-meso-2,6-diaminopimeloyl-D-alanyl-D-alanine. UDP-N-acetylmuramoyl-L-alanyl-D-glutamyl-6-carboxy-L-lysyl-D-alanyl-D-alanine + di-trans,poly-cis-Undecaprenyl phosphate <=> UMP + Undecaprenyl-diphospho-N-acetylmuramoyl-L-alanyl-D-glutamyl-meso-2,6-diaminopimeloyl-D-alanyl-D-alanine (R05630, EC 2.7.8.13). Catalysed by phospho-N-acetylmuramoyl-pentapeptide-transferase: mraY (MM59RIKEN_04130).
Undecaprenyl-diphospho-N-acetylmuramoyl-L-alanyl-D-glutamyl-meso-2,6-diaminopimeloyl-D-alanyl-D-alanine <=> Undecaprenyl-diphospho-N-acetylmuramoyl-(N-acetylglucosamine)-L-alanyl-D-glutamyl-meso-2,6-diaminopimeloyl-D-alanyl-D-alanine. Undecaprenyl-diphospho-N-acetylmuramoyl-L-alanyl-D-glutamyl-meso-2,6-diaminopimeloyl-D-alanyl-D-alanine + UDP-N-acetyl-alpha-D-glucosamine <=> Undecaprenyl-diphospho-N-acetylmuramoyl-(N-acetylglucosamine)-L-alanyl-D-glutamyl-meso-2,6-diaminopimeloyl-D-alanyl-D-alanine + UDP (R05032, EC 2.4.1.227). Catalysed by UDP-N-acetylglucosamine--N-acetylmuramyl-(pentapeptide) pyrophosphoryl-undecaprenol N-acetylglucosamine transferase: murG (MM59RIKEN_04110).
UDP-glucose <=> D-Glucose 1-phosphate. UDP-glucose + H2O <=> UMP + D-Glucose 1-phosphate (R00287, EC 3.6.1.9). Catalysed by nucleoside triphosphate diphosphatase: MM59RIKEN_17530.
D-Glucuronolactone <=> D-Glucarate. D-Glucuronolactone + NAD+ + 2 H2O <=> D-Glucarate + NADH + H+ (R02957, EC 1.2.1.3). Catalysed by aldehyde dehydrogenase (NAD+): MM59RIKEN_19010.
Indole-3-acetaldehyde <=> Indole-3-acetate. Indole-3-acetaldehyde + NAD+ + H2O <=> Indole-3-acetate + NADH + H+ (R02678, EC 1.2.1.3). Catalysed by aldehyde dehydrogenase (NAD+): MM59RIKEN_19010.
alpha-Oxo-benzeneacetic acid <=> Benzoyl-CoA. alpha-Oxo-benzeneacetic acid + CoA + NAD+ <=> Benzoyl-CoA + CO2 + NADH + H+ (R02450, EC 1.2.1.58). Catalysed by phenylglyoxylate dehydrogenase alpha subunit: MM59RIKEN_15730; phenylglyoxylate dehydrogenase beta subunit: MM59RIKEN_15720.
Phenylacetyl-CoA <=> Phenylacetic acid. Phenylacetyl-CoA + H2O <=> Phenylacetic acid + CoA (R09840, EC 3.1.2.-). Catalysed by acyl-CoA thioesterase: MM59RIKEN_30780.
Nicotinate D-ribonucleotide <=> Nicotinate. Nicotinate D-ribonucleotide + Diphosphate + ADP + Orthophosphate <=> Nicotinate + 5-Phospho-alpha-D-ribose 1-diphosphate + ATP + H2O + H+ (R01724, EC 6.3.4.21). Catalysed by nicotinate phosphoribosyltransferase: MM59RIKEN_01450.
Nicotinate D-ribonucleotide <=> Deamino-NAD+. Deamino-NAD+ + H2O <=> AMP + Nicotinate D-ribonucleotide (R03004, EC 3.6.1.9). Catalysed by nucleoside triphosphate diphosphatase: MM59RIKEN_17530.
Nicotinate D-ribonucleoside <=> Nicotinate. Nicotinate D-ribonucleoside + Orthophosphate <=> Nicotinate + alpha-D-Ribose 1-phosphate + H+ (R02295, EC 2.4.2.1). Catalysed by purine-nucleoside phosphorylase: pnp_2; purine-nucleoside phosphorylase: deoD.
NAD+ <=> NADP+. ATP + NAD+ <=> ADP + NADP+ (R00104, EC 2.7.1.23). Catalysed by NAD+ kinase: nadK (MM59RIKEN_31560).
NAD+ <=> Nicotinamide. NAD+ + Histone N6-acetyl-L-lysine + H2O <=> Nicotinamide + Histone-L-lysine + O-Acetyl-ADP-ribose + H+ (R10633, EC 2.3.1.286). Catalysed by NAD-dependent protein deacetylase/lipoamidase: cobB (MM59RIKEN_19570).
NAD+ <=> Nicotinamide. NAD+ + Protein N6-acetyl-L-lysine + H2O <=> Nicotinamide + Protein lysine + O-Acetyl-ADP-ribose + H+ (R10634, EC 2.3.1.286). Catalysed by NAD-dependent protein deacetylase/lipoamidase: cobB.
dGDP <=> dGTP. dGTP + Pyruvate <=> dGDP + Phosphoenolpyruvate (R01858, EC 2.7.1.40). Catalysed by pyruvate kinase: pyk.
dGDP <=> dGMP. ATP + dGMP <=> ADP + dGDP (R02090, EC 2.7.4.8). Catalysed by guanylate kinase: gmk.
dCDP <=> dCMP. ATP + dCMP <=> ADP + dCDP (R01665, EC 2.7.4.25). Catalysed by CMP/dCMP kinase: cmk.
4-Methyl-2-oxopentanoate <=> 3-Methylbutanoyl-CoA. 4-Methyl-2-oxopentanoate + CoA + 2 Oxidized ferredoxin <=> 3-Methylbutanoyl-CoA + CO2 + 2 Reduced ferredoxin + H+ (R08566, EC 1.2.7.7). Catalysed by 2-oxoisovalerate ferredoxin oxidoreductase delta subunit: MM59RIKEN_15740.
L-Galactonate <=> D-Tagaturonate. L-Galactonate + NAD+ <=> D-Tagaturonate + NADH + H+ (R12146, EC 1.1.1.414). Catalysed by L-galactonate 5-dehydrogenase: MM59RIKEN_10640.
